Novobiocin biosynthesis - Mycobacterium intracellulare subsp. yongonense
KEGG pathway myo00401
Organism: Mycobacterium intracellulare subsp. yongonense (Prokaryotes > Bacteria > Actinomycetota > Mycobacterium)
Genes are placed on KEGG's reference pathway by orthology. The organism may not use every step.
Class: Metabolism > Biosynthesis of other secondary metabolites

## Reactions
L-Tyrosine <=> 3-(4-Hydroxyphenyl)pyruvate. L-Tyrosine + 2-Oxoglutarate <=> 3-(4-Hydroxyphenyl)pyruvate + L-Glutamate (R00734, EC 2.6.1.9). Catalysed by histidinol-phosphate aminotransferase: OEM_02660, OEM_19840, OEM_29500, OEM_43350.
Prephenate => 3-(4-Hydroxyphenyl)pyruvate. Prephenate + NAD+ <=> 3-(4-Hydroxyphenyl)pyruvate + CO2 + NADH + H+ (R01728, EC 1.3.1.12). Catalysed by prephenate dehydrogenase: OEM_02920.
